Transport, extracellular in Staphylococcus aureus 04 02981 (part 2 of 2)
Subsystem of AGORA2 Staphylococcus aureus 04 02981, a genome-scale metabolic model of Staphylococcus aureus 04 02981, version 2.01. It holds 182 reactions and 143 genes.

reaction | equation | compartment | EC | gene rule | PMID
GLYMETabc: Glycyl-L-methionine transport via ABC system | ATP [cytosol] + Glycyl-L-methionine [extracellular space] + Water [cytosol] => ADP [cytosol] + Glycyl-L-methionine [cytosol] + proton [cytosol] + hydrogenphosphate [cytosol] | several | - | (SA2981_RS04980 or SA2981_RS05000) or (SA2981_RS04970 or SA2981_RS05010) or (SA2981_RS04995 or SA2981_RS04975) or SA2981_RS12990 or (SA2981_RS04990 or SA2981_RS04985 or SA2981_RS01195) | -
GLYPHEabc: Glycyl-L-phenylalanine transport via ABC system | ATP [cytosol] + Glycylphenylalanine [extracellular space] + Water [cytosol] => ADP [cytosol] + Glycylphenylalanine [cytosol] + proton [cytosol] + hydrogenphosphate [cytosol] | several | - | (SA2981_RS04980 or SA2981_RS05000) or (SA2981_RS05010 or SA2981_RS04970) or (SA2981_RS04995 or SA2981_RS04975) or SA2981_RS12990 or (SA2981_RS04985 or SA2981_RS04990 or SA2981_RS01195) | -
GLYPROabc: Glycyl-L-proline transport via ABC system | ATP [cytosol] + Glycylproline [extracellular space] + Water [cytosol] => ADP [cytosol] + Glycylproline [cytosol] + proton [cytosol] + hydrogenphosphate [cytosol] | several | - | (SA2981_RS05000 or SA2981_RS04980) or (SA2981_RS04970 or SA2981_RS05010) or (SA2981_RS04995 or SA2981_RS04975) or SA2981_RS12990 or (SA2981_RS04990 or SA2981_RS04985 or SA2981_RS01195) | -
GLYTYRabc: Glycyl-L-tyrosine transport via ABC system | ATP [cytosol] + Glycyl-L-tyrosine [extracellular space] + Water [cytosol] => ADP [cytosol] + Glycyl-L-tyrosine [cytosol] + proton [cytosol] + hydrogenphosphate [cytosol] | several | - | (SA2981_RS05000 or SA2981_RS04980) or (SA2981_RS04970 or SA2981_RS05010) or (SA2981_RS04975 or SA2981_RS04995) or SA2981_RS12990 or (SA2981_RS04985 or SA2981_RS04990 or SA2981_RS01195) | -
GLYt2r: Glycine Reversible Transport via Proton Symport | Glycine [extracellular space] + proton [extracellular space] <=> Glycine [cytosol] + proton [cytosol] | several | - | 703339.3.1687_7.peg or 703339.3.2428_7.peg | -
H2Ot: H2O Transport via Diffusion | Water [extracellular space] <=> Water [cytosol] | several | - | - | -
H2St: h2s transport (diffusion) | Hydrogen sulfide [extracellular space] <=> Hydrogen sulfide [cytosol] | several | - | - | -
HEMEti: Heme transport via ABC system | ATP [cytosol] + Water [cytosol] + Protoheme [extracellular space] => ADP [cytosol] + proton [cytosol] + Protoheme [cytosol] + hydrogenphosphate [cytosol] | several | 3.6.3.41 | SA2981_RS11430 and SA2981_RS11435 and (SA2981_RS00565 or SA2981_RS05225 or SA2981_RS11440) | -
HG2abc: Mercury (Hg+2) ABC transporter | ATP [cytosol] + Water [cytosol] + Hg2+ [cytosol] => ADP [cytosol] + proton [cytosol] + Hg2+ [extracellular space] + hydrogenphosphate [cytosol] | several | - | SA2981_RS13475 | -
HISCAT1: Transport of L-Histidine by Y+ Transporter | L-histidine [cytosol] <=> L-histidine [extracellular space] | several | - | 703339.3.2302_16.peg | -
ILEt2r: L-isoleucine reversible transport via proton symport | proton [extracellular space] + L-isoleucine [extracellular space] <=> proton [cytosol] + L-isoleucine [cytosol] | several | - | SA2981_RS00930 or SA2981_RS01560 or SA2981_RS07210 | -
INSt2: Inosine Transport in via Proton Symport, Reversible | proton [extracellular space] + Inosine [extracellular space] <=> proton [cytosol] + Inosine [cytosol] | several | - | SA2981_RS02670 | -
LACpts: Lactose transport via PEP:Pyr PTS | Lactose [extracellular space] + Phosphoenolpyruvate [cytosol] => Lactose 6-phosphate [cytosol] + Pyruvate [cytosol] | several | 2.8.3.1 | SA2981_RS11510 or SA2981_RS11515 or SA2981_RS11510 | -
LEUt2r: L-leucine reversible transport via proton symport | proton [extracellular space] + L-leucine [extracellular space] <=> proton [cytosol] + L-leucine [cytosol] | several | - | SA2981_RS00930 or SA2981_RS01560 or SA2981_RS07210 | -
LYSt3: L-lysine transport out via proton antiport (cytoplasm to extracellular) | proton [extracellular space] + L-lysine [cytosol] => proton [cytosol] + L-lysine [extracellular space] | several | - | SA2981_RS04145 | -
L_LACt2r: L-Lactate Reversible Transport via Proton Symport | proton [extracellular space] + L-lactate [extracellular space] <=> proton [cytosol] + L-lactate [cytosol] | several | - | SA2981_RS00540 or SA2981_RS12420 | -
MALNAt: na1[c]/malate symporter | L-malate [extracellular space] + Sodium [extracellular space] <=> L-malate [cytosol] + Sodium [cytosol] | several | - | SA2981_RS14225 | -
MALt2r: L-malate reversible transport via proton symport | proton [extracellular space] + L-malate [extracellular space] <=> proton [cytosol] + L-malate [cytosol] | several | - | SA2981_RS14225 | -
MALTHXabc: maltohexaose transport via ABC system | ATP [cytosol] + Water [cytosol] + Maltohexaose [extracellular space] => ADP [cytosol] + proton [cytosol] + Maltohexaose [cytosol] + hydrogenphosphate [cytosol] | several | - | SA2981_RS01080 or SA2981_RS01085 or SA2981_RS01070 or SA2981_RS01075 | -
MALTTRabc: Maltotriose transport via ABC system | ATP [cytosol] + Water [cytosol] + maltotriose [extracellular space] => ADP [cytosol] + proton [cytosol] + maltotriose [cytosol] + hydrogenphosphate [cytosol] | several | 3.6.3 | SA2981_RS01075 and SA2981_RS01080 and SA2981_RS01085 and SA2981_RS01070 | -
MALTabc: maltose transport via ABC system | ATP [cytosol] + Water [cytosol] + Maltose [extracellular space] => ADP [cytosol] + proton [cytosol] + Maltose [cytosol] + hydrogenphosphate [cytosol] | several | 3.6.3.19 | SA2981_RS01070 or SA2981_RS01070 or (SA2981_RS01085 and SA2981_RS01075 and SA2981_RS01080) | -
MALTpts: maltose transport via PEP:Pyr PTS | Maltose [extracellular space] + Phosphoenolpyruvate [cytosol] => Maltose 6-phosphate [cytosol] + Pyruvate [cytosol] | several | - | SA2981_RS05470 and unknown gene and SA2981_RS01230 and SA2981_RS01230 | -
MAN6Pt6_2: Mannose-6-phosphate transport via phosphate antiport | D-Mannose 6-phosphate [extracellular space] + 2 hydrogenphosphate [cytosol] => D-Mannose 6-phosphate [cytosol] + 2 hydrogenphosphate [extracellular space] | several | - | SA2981_RS01110 | -
MANabc: mannose transport via ABC transporter | ATP [cytosol] + Water [cytosol] + D-Mannose [extracellular space] => ADP [cytosol] + proton [cytosol] + D-Mannose [cytosol] + hydrogenphosphate [cytosol] | several | - | - | -
MANpts: D-mannose transport via PEP:Pyr PTS | D-Mannose [extracellular space] + Phosphoenolpyruvate [cytosol] => D-Mannose 6-phosphate [cytosol] + Pyruvate [cytosol] | several | - | SA2981_RS13960 and SA2981_RS13960 and SA2981_RS13960 and unknown gene and SA2981_RS05470 | -
METALAabc: L-methionyl-L-alanine transport via ABC system | ATP [cytosol] + Water [cytosol] + L-methionyl-L-alanine [extracellular space] => ADP [cytosol] + proton [cytosol] + L-methionyl-L-alanine [cytosol] + hydrogenphosphate [cytosol] | several | - | (SA2981_RS05000 or SA2981_RS04980) or (SA2981_RS05010 or SA2981_RS04970) or (SA2981_RS04975 or SA2981_RS04995) or SA2981_RS12990 or (SA2981_RS01195 or SA2981_RS04985 or SA2981_RS04990) | -
METDabc: D-methionine transport via ABC system | ATP [cytosol] + Water [cytosol] + D-Methionine [extracellular space] => ADP [cytosol] + proton [cytosol] + D-Methionine [cytosol] + hydrogenphosphate [cytosol] | several | - | (SA2981_RS04215 or SA2981_RS02250) and (SA2981_RS04220 or SA2981_RS02255) and unknown gene | -
METSOX1abc: L-methionine S-oxide transport via ABC system | ATP [cytosol] + Water [cytosol] + L-Methionine Sulfoxide [extracellular space] => ADP [cytosol] + proton [cytosol] + L-Methionine Sulfoxide [cytosol] + hydrogenphosphate [cytosol] | several | - | (SA2981_RS02250 or SA2981_RS04215) and (SA2981_RS02255 or SA2981_RS04220) and unknown gene | -
METSOX2abc: L-methionine R-oxide transport via ABC system | ATP [cytosol] + Water [cytosol] + L-methionine-R-sulfoxide [extracellular space] => ADP [cytosol] + proton [cytosol] + L-methionine-R-sulfoxide [cytosol] + hydrogenphosphate [cytosol] | several | - | (SA2981_RS04220 or SA2981_RS02255) and (SA2981_RS04215 or SA2981_RS02250) and unknown gene | -
METabc: L-methionine transport via ABC system | ATP [cytosol] + Water [cytosol] + L-methionine [extracellular space] => ADP [cytosol] + proton [cytosol] + L-methionine [cytosol] + hydrogenphosphate [cytosol] | several | - | 703339.3.2685_28.peg or 703339.3.2687_26.peg or 703339.3.808_23.peg | -
METt2r: L-methionine reversible transport via proton symport | proton [extracellular space] + L-methionine [extracellular space] <=> proton [cytosol] + L-methionine [cytosol] | several | - | 703339.3.2312.peg | -
MK8t: Menaquinone Secretion/ Uptake (Menaquinone 8) | Menaquinone 8 [cytosol] <=> Menaquinone 8 [extracellular space] | several | - | - | -
MNLpts: mannitol transport via PEP:Pyr PTS | D-Mannitol [extracellular space] + Phosphoenolpyruvate [cytosol] => D-Mannitol 1-phosphate [cytosol] + Pyruvate [cytosol] | several | - | SA2981_RS11290 and SA2981_RS05470 and unknown gene and SA2981_RS11300 and SA2981_RS11290 | -
MNabc: manganese transport via ABC system | ATP [cytosol] + Water [cytosol] + Mn2+ [extracellular space] => ADP [cytosol] + proton [cytosol] + Mn2+ [cytosol] + hydrogenphosphate [cytosol] | several | 3.6.3.35 | SA2981_RS03235 and SA2981_RS03240 and unknown gene and SA2981_RS03230 | -
MNt2: manganese transport in via proton symport | proton [extracellular space] + Mn2+ [extracellular space] => proton [cytosol] + Mn2+ [cytosol] | several | - | SA2981_RS05580 | -
MQN7te: Menaquinone 7 secretion | Menaquinone 7 [cytosol] => Menaquinone 7 [extracellular space] | several | - | - | -
NACt2r: Nicotinic acid transport by proton symport reversible | proton [cytosol] + Nicotinate [cytosol] <=> proton [extracellular space] + Nicotinate [extracellular space] | several | - | - | -
NAt3: sodium transport out via proton antiport | proton [extracellular space] + Sodium [cytosol] => proton [cytosol] + Sodium [extracellular space] | several | - | (SA2981_RS03220 or SA2981_RS05080 or SA2981_RS12825) or ((SA2981_RS03220 or SA2981_RS05080 or SA2981_RS12825) and SA2981_RS12075) | -
NCAMt2r: Nicotinamide transport by proton symport reversible | proton [cytosol] + Nicotinamide [cytosol] <=> proton [extracellular space] + Nicotinamide [extracellular space] | several | - | - | -
NH4tb: Transport of Ammonium ion | Ammonium [extracellular space] <=> Ammonium [cytosol] | several | 3.2.1.18 | - | -
NIabc: nickel transport via ABC system | ATP [cytosol] + Water [cytosol] + nickel [extracellular space] => ADP [cytosol] + proton [cytosol] + nickel [cytosol] + hydrogenphosphate [cytosol] | several | 3.6.3.24 | SA2981_RS14240 | -
NO3t2: nitrate transport in via proton symport | proton [extracellular space] + Nitrate [extracellular space] => proton [cytosol] + Nitrate [cytosol] | several | - | SA2981_RS12530 | -
NO3t7: nitrate transport in via nitrite antiport | Nitrite [cytosol] + Nitrate [extracellular space] => Nitrite [extracellular space] + Nitrate [cytosol] | several | - | 703339.3.2376_15.peg | -
O2t5i: O2 transport in via diffusion | O2 [extracellular space] => O2 [cytosol] | several | - | - | -
OCDCAt2: Octadecanoate transport via proton symport | proton [extracellular space] + octadecanoate (n-C18:0) [extracellular space] => proton [cytosol] + octadecanoate (n-C18:0) [cytosol] | several | - | - | -
PBt: Lead (Pb+2) ABC transporter | ATP [cytosol] + Water [cytosol] + Lead [cytosol] => ADP [cytosol] + proton [cytosol] + Lead [extracellular space] + hydrogenphosphate [cytosol] | several | - | SA2981_RS13475 | -
PIMEtr: pimelate transport via diffusion, reversible | Pimelate [extracellular space] <=> Pimelate [cytosol] | several | - | - | -
PIabc: phosphate transport via ABC system | ATP [cytosol] + Water [cytosol] + hydrogenphosphate [extracellular space] => ADP [cytosol] + proton [cytosol] + 2 hydrogenphosphate [cytosol] | several | 3.6.3.27 | SA2981_RS07100 and SA2981_RS07105 and SA2981_RS07110 and SA2981_RS07095 | -
PIt6bi: PIt6b irreversible | proton [extracellular space] + hydrogenphosphate [extracellular space] => proton [cytosol] + hydrogenphosphate [cytosol] | several | - | SA2981_RS03400 | -
PIt7ir | 3 Sodium [extracellular space] + hydrogenphosphate [extracellular space] => 3 Sodium [cytosol] + hydrogenphosphate [cytosol] | several | - | SA2981_RS00515 | -
PNTOt4: Pantothenate sodium symporter | Sodium [extracellular space] + (R)-Pantothenate [extracellular space] => Sodium [cytosol] + (R)-Pantothenate [cytosol] | several | - | 703339.3.1898_1.peg | -
PPIt2e: Diphosphate export via proton symport | proton [cytosol] + Diphosphate [cytosol] => proton [extracellular space] + Diphosphate [extracellular space] | several | - | SA2981_RS03400 | -
PROPAT4te: Transport of Proline via Pat4 | L-proline [extracellular space] <=> L-proline [cytosol] | several | - | SA2981_RS02935 | -
PROt2: L proline transport in via proton symport | proton [extracellular space] + L-proline [extracellular space] => proton [cytosol] + L-proline [cytosol] | several | - | SA2981_RS02935 | -
PROt4: Na+/Proline-L Symporter | Sodium [extracellular space] + L-proline [extracellular space] => Sodium [cytosol] + L-proline [cytosol] | several | - | SA2981_RS10035 | -
PTRCabc: Putrescine-ABC transport | ATP [cytosol] + Water [cytosol] + Putrescine [extracellular space] => ADP [cytosol] + proton [cytosol] + hydrogenphosphate [cytosol] + Putrescine [cytosol] | several | 3.6.3.31 | SA2981_RS05555 and unknown gene and SA2981_RS05550 and SA2981_RS05565 and SA2981_RS05560 and unknown genes | -
RIBFLVt2r: riboflavin transport in via proton symport reversible | proton [extracellular space] + Riboflavin [extracellular space] <=> proton [cytosol] + Riboflavin [cytosol] | several | - | SA2981_RS07635 | -
SALCpts: salicin transport via PEP:Pyr PTS | Phosphoenolpyruvate [cytosol] + Salicin [extracellular space] => Pyruvate [cytosol] + Salicin 6-phosphate [cytosol] | several | - | unknown genes and SA2981_RS05470 and unknown gene | -
SBTpts: D sorbitol transport via PEPPyr PTS | Phosphoenolpyruvate [cytosol] + D-glucitol [extracellular space] => Pyruvate [cytosol] + D-Sorbitol 6-phosphate [cytosol] | several | - | unknown genes and SA2981_RS05470 and unknown genes | -
SERt2r: L-serine reversible transport via proton symport | proton [extracellular space] + L-serine [extracellular space] <=> proton [cytosol] + L-serine [cytosol] | several | - | SA2981_RS12820 or SA2981_RS08730 | -
SHEMEabc: Siroheme transport via ABC system | ATP [cytosol] + Water [cytosol] + Siroheme [extracellular space] => ADP [cytosol] + proton [cytosol] + hydrogenphosphate [cytosol] + Siroheme [cytosol] | several | - | - | -
SO4t2: sulfate transport in via proton symport | proton [extracellular space] + sulfate [extracellular space] <=> proton [cytosol] + sulfate [cytosol] | several | - | - | -
SPMDabc: spermidine transport via ABC system | ATP [cytosol] + Water [cytosol] + Spermidine [extracellular space] => ADP [cytosol] + proton [cytosol] + hydrogenphosphate [cytosol] + Spermidine [cytosol] | several | 3.6.3.31 | unknown genes and SA2981_RS05555 and SA2981_RS05550 and unknown gene and SA2981_RS05565 and SA2981_RS05560 | -
SUCCt2r: succinate transport via proton symport | proton [extracellular space] + Succinate [extracellular space] <=> proton [cytosol] + Succinate [cytosol] | several | - | - | -
SUCpts: sucrose transport via PEP:Pyr PTS | Phosphoenolpyruvate [cytosol] + Sucrose [extracellular space] => Pyruvate [cytosol] + Sucrose 6-phosphate [cytosol] | several | 2.7.1.69 | SA2981_RS12485 and SA2981_RS12485 and SA2981_RS05470 and unknown gene | -
THMDt2r: Thymidine Transport in via Proton Symport Reversible | proton [extracellular space] + Thymidine [extracellular space] <=> proton [cytosol] + Thymidine [cytosol] | several | - | SA2981_RS02670 | -
THMDt4: Thymidine Transport in via Sodium Symport | Sodium [extracellular space] + Thymidine [extracellular space] => Sodium [cytosol] + Thymidine [cytosol] | several | - | SA2981_RS01600 | -
THMabc: thiamine transport via ABC system | ATP [cytosol] + Water [cytosol] + Thiamin [extracellular space] => ADP [cytosol] + proton [cytosol] + hydrogenphosphate [cytosol] + Thiamin [cytosol] | several | - | - | -
THMtrbc: Thiamine Transprot (Passive - Red Blood Cell) | Thiamin [extracellular space] <=> Thiamin [cytosol] | several | - | - | -
TMAOt2r: Trimethylamine N-oxide transport via proton symport, reversible | proton [extracellular space] + Trimethylamine N-oxide [extracellular space] <=> proton [cytosol] + Trimethylamine N-oxide [cytosol] | several | - | - | -
TMAt2r: Trimethylamine transport via proton symport, reversible | proton [extracellular space] + trimethylamine [extracellular space] <=> proton [cytosol] + trimethylamine [cytosol] | several | - | - | -
TREpts: trehalose transport via PEP:Pyr PTS | Phosphoenolpyruvate [cytosol] + Trehalose [extracellular space] => Pyruvate [cytosol] + alpha,alpha-Trehalose 6-phosphate [cytosol] | several | 2.7.1.69 | SA2981_RS02310 and unknown gene and SA2981_RS05470 and SA2981_RS02310 | -
URAt2: uracil transport in via proton symport | proton [extracellular space] + uracil [extracellular space] => proton [cytosol] + uracil [cytosol] | several | - | SA2981_RS06095 | -
UREAt: Urea Transport via Facilitate Diffusion | Urea [extracellular space] <=> Urea [cytosol] | several | - | SA2981_RS12000 | -
URIt2r: Uridine Transport in via Proton Symport Reversible | proton [extracellular space] + Uridine [extracellular space] <=> proton [cytosol] + Uridine [cytosol] | several | - | SA2981_RS02670 | -
URIt4: Uridine Transport in via Sodium Symport | Sodium [extracellular space] + Uridine [extracellular space] => Sodium [cytosol] + Uridine [cytosol] | several | - | SA2981_RS01600 | -
VALt2r: L-valine reversible transport via proton symport | proton [extracellular space] + L-valine [extracellular space] <=> proton [cytosol] + L-valine [cytosol] | several | - | SA2981_RS07210 or SA2981_RS01560 or SA2981_RS00930 | -
XANt2: xanthine transport in via proton symport | proton [extracellular space] + Xanthine [extracellular space] => proton [cytosol] + Xanthine [cytosol] | several | - | 703339.3.394.peg | -
ZNabc: zinc transport via ABC system | ATP [cytosol] + Water [cytosol] + Zinc [extracellular space] => ADP [cytosol] + proton [cytosol] + hydrogenphosphate [cytosol] + Zinc [cytosol] | several | 3.6.3.5 | unknown gene and SA2981_RS08010 and SA2981_RS08005 | -
r1144: Major Facilitator (Mfs) Tcdb:2.A.18.6.3 | L-glutamate [extracellular space] + Sodium [extracellular space] => L-glutamate [cytosol] + Sodium [cytosol] | several | - | SA2981_RS12305 | -
r1421: Free Diffusion | formaldehyde [extracellular space] <=> formaldehyde [cytosol] | several | - | - | -
r2137: Major Facilitator(MFS) TCDB:2.A.1.14.6 | Chloride [extracellular space] <=> Chloride [cytosol] | several | - | - | -
ADOCBLabc: Adenosylcobalamin transport via ABC system | Adenosylcobalamin [extracellular space] + ATP [cytosol] + Water [cytosol] => Adenosylcobalamin [cytosol] + ADP [cytosol] + proton [cytosol] + hydrogenphosphate [cytosol] | several | - | 703339.3.2156_55.peg or 703339.3.594_55.peg | -
CBLTDe: Release of B12 by SIMPle Diffusion | Adenosylcobalamin [cytosol] => Adenosylcobalamin [extracellular space] | several | - | - | -
CBL1abc: Cob(1)alamin transport via ABC system | ATP [cytosol] + Cob(I)alamin [extracellular space] + Water [cytosol] => ADP [cytosol] + Cob(I)alamin [cytosol] + proton [cytosol] + hydrogenphosphate [cytosol] | several | 3.6.3.33 | - | -
CBl1te: Cobalamin secretion | Cob(I)alamin [cytosol] => Cob(I)alamin [extracellular space] | several | - | - | -
Cuabc: Copper transport via ABC system | ATP [cytosol] + Cu2+ [extracellular space] + Water [cytosol] => ADP [cytosol] + Cu2+ [cytosol] + proton [cytosol] + hydrogenphosphate [cytosol] | several | 3.6.3.4 | SA2981_RS13475 | -
Cut1: Copper export via ATPase | ATP [cytosol] + Cu2+ [cytosol] + Water [cytosol] => ADP [cytosol] + Cu2+ [extracellular space] + proton [cytosol] + hydrogenphosphate [cytosol] | several | 3.6.3, 3.6.3.4 | SA2981_RS13475 | -
HKt: H+/K+ Gastric/Non-Gastric P-ATPase And ABC ATPase | ATP [cytosol] + Water [cytosol] + potassium [extracellular space] => ADP [cytosol] + proton [extracellular space] + potassium [cytosol] + hydrogenphosphate [cytosol] | several | 3.6.3.10, 3.6.3.12 | (SA2981_RS00350 or SA2981_RS10890) or (SA2981_RS00345 or SA2981_RS10895) or SA2981_RS10885 | -
Kt1r: potassium transport via uniport reversible (facilitated diffusion) | potassium [extracellular space] <=> potassium [cytosol] | several | - | - | -
Kt3: potassium proton antiporter irreversible | proton [extracellular space] + potassium [cytosol] => proton [cytosol] + potassium [extracellular space] | several | - | SA2981_RS05490 | -
NH4t4: ammonium transport out via K+ antiport | potassium [cytosol] + Ammonium [extracellular space] => potassium [extracellular space] + Ammonium [cytosol] | several | - | SA2981_RS10675 | -
MG2abc: magnesium transport via ABC system | ATP [cytosol] + Water [cytosol] + magnesium [extracellular space] => ADP [cytosol] + proton [cytosol] + magnesium [cytosol] + hydrogenphosphate [cytosol] | several | 3.6.3.2 | - | -
MGt5: magnesium transport in/out via permease (no H+) | magnesium [cytosol] <=> magnesium [extracellular space] | several | - | SA2981_RS12315 or SA2981_RS12480 | -
RIBABCte: D-ribose transport out via ABC system | ATP [cytosol] + Water [cytosol] + D-ribose [cytosol] => ADP [cytosol] + proton [cytosol] + hydrogenphosphate [cytosol] + D-ribose [extracellular space] | several | - | unknown genes and SA2981_RS01380 | -
RIBabc: D-ribose transport via ABC system | ATP [cytosol] + Water [cytosol] + D-ribose [extracellular space] => ADP [cytosol] + proton [cytosol] + hydrogenphosphate [cytosol] + D-ribose [cytosol] | several | 3.6.3.17 | unknown genes and SA2981_RS01380) or SA2981_RS01385 | -